Galactitol and Galactonate Degradation (SMP0406809)

Organism: Citrobacter youngae ATCC 29220
Category: Metabolite Pathway / Metabolic
Propagated by homology from SMP0000840

Summary
Escherichia coli can solely use D-galactonate as a carbon and energy source. The initial step, after the transport of galactonic acid into the cell is the dehydration of D-galactonate to 2-dehydro-3-deoxy-D-galactonate by D-galactonate dehydratase. Subsequent phosphorylation by 2-dehydro-3-deoxygalactonate kinase and aldol cleavage by 2-oxo-3-deoxygalactonate 6-phosphate aldolase produces pyruvate and D-glyceraldehyde-3-phosphate, which enter central metabolism. Galactitol can also be utilized by E. coli K-12 as the sole source of carbon and energy. Each enters the cell via a specific phosphotransferase system, so the first intracellular species is D-galactitol-1-phosphate or D-galactitol-6-phosphate, which are identical. This sugar alcohol phosphate becomes the substrate for a dehydrogenase that oxidizes its 2-alcohol group to a keto group. Galactitol-1-phosphate is dehydrogenated to tagatose-6-phosphate which is then acted on by a kinase and an aldose and eventually is converted to glycolysis intermediates.